Nitrosomonas_europaea_ATCC_19718_SEED_model (yw595/SEED): NAD and NADP cofactor biosynthesis global
Organism: Nitrosomonas europaea ATCC 19718
8 reactions and 7 genes.

1. ADPribose ribophosphohydrolase (rxn00775), EC 3.6.1.13
   H2O + ADPribose → AMP + ribose-5-phosphate  (cytosol)
   Genes: peg.2360

2. L-aspartate oxidase (rxn00338), EC 1.4.3.16
   O2 + L-Aspartate → H2O2 + H+ + Iminoaspartate  (cytosol)
   Genes: peg.1813

3. quinolinate synthase (rxn02988), EC 2.5.1.72
   Glycerone-phosphate + Iminoaspartate → 2 H2O + Phosphate + H+ + Quinolinate  (cytosol)
   Genes: peg.66

4. Nicotinate-nucleotide:pyrophosphate phosphoribosyltransferase (rxn02402), EC 2.4.2.19
   2 H+ + PRPP + Quinolinate → CO2 + PPi + Nicotinate ribonucleotide  (cytosol)
   Genes: peg.2027

5. ATP:nicotinamide-nucleotide adenylyltransferase (rxn02155), EC 2.7.7.18
   ATP + Nicotinate ribonucleotide ⇌ PPi + Deamido-NAD  (cytosol)
   Genes: peg.345

6. Deamino-NAD+:ammonia ligase (AMP-forming) (rxn00138), EC 6.3.1.5, 6.3.5.1
   ATP + NH3 + Deamido-NAD → NAD + PPi + AMP  (cytosol)
   Genes: peg.1817

7. Deamido-NAD+:L-glutamine amido-ligase (AMP-forming) (rxn00190), EC 6.3.5.1
   H2O + ATP + L-Glutamine + Deamido-NAD → NAD + PPi + AMP + L-Glutamate  (cytosol)
   Genes: peg.1817

8. ATP:NAD+ 2'-phosphotransferase (rxn00077), EC 2.7.1.23
   ATP + NAD ⇌ NADP + ADP  (cytosol)
   Genes: peg.1418

Genes: peg.2360, peg.66, peg.2027, peg.1817, peg.1813, peg.1418, peg.345